1496.3071.PATRIC.KEGGprot.bhi (csbl/cdifficile_diet_interactions): D-Glutamine and D-glutamate metabolism
Organism: an organism or community that the file does not name
4 reactions and 5 genes.
The model file names no subsystems; reactions are grouped by the subsystem or pathway that their identifiers have in BiGG, VMH, KEGG or MetaCyc, so a group may be only a fragment of its pathway.
Identifiers like cdf:CD630_35180 are KEGG genes, often of other species, which seem to stand in for this genome's matching genes.

1. UDP-N-acetylmuramate:L-alanine ligase (ADP-forming), EC 6.3.2.8
   UDP-MurNAc + ATP + L-Alanine -> UDP-N-acetylmuramoyl-L-alanine + ADP + Phosphate + H+  (cytosol)
   Genes: cdf:CD630_35180

2. UDP-N-acetylmuramoyl-L-alanine:D-glutamate ligase(ADP-forming), EC 6.3.2.9
   UDP-N-acetylmuramoyl-L-alanine + ATP + D-Glutamate -> UDP-N-acetylmuramoyl-L-alanyl-D-glutamate + ADP + Phosphate + H+  (cytosol)
   Genes: cdf:CD630_26530

3. D-Glutamine amidohydrolase, EC 3.5.1.2, 3.5.1.35, 3.5.1.38
   D-Glutamine + H2O -> D-Glutamate + NH3  (cytosol)
   Genes: hht:F506_08165 or cdf:CD630_05580

4. Glutamate Racemase, EC 5.1.1.3
   L-Glutamate <-> D-Glutamate  (cytosol)
   Genes: cdf:CD630_35620